Transport in Arabidopsis lyrata
Subsystem of Arabidopsis_lyrata_SEED_model (dengxiao01/model_contorl), a genome-scale metabolic model of Arabidopsis lyrata. It holds 248 reactions and 70 genes.
The model file names no subsystems; reactions are grouped by the subsystem or pathway that their identifiers have in BiGG, VMH, KEGG or MetaCyc, so a group may be only a fragment of its pathway.

1. Potassium uptake, EC 1.A.1.-.-
   K+ [extracellular_0] <-> K+ [cytosol_0]
   Genes: unknown gene

2. Glycine transporter
   Glycine [stroma_0] <-> Glycine [cytosol_0]
   Genes: unknown gene

3. Glycine transporter
   Glycine [mitochondria_0] <-> Glycine [cytosol_0]
   Genes: unknown gene

4. Glycine transporter
   Glycine [peroxisome_0] <-> Glycine [cytosol_0]
   Genes: unknown gene

5. Asparagine uptake
   L-Asparagine [stroma_0] <-> L-Asparagine [cytosol_0]
   Genes: unknown gene

6. Asparagine uptake
   L-Asparagine [mitochondria_0] <-> L-Asparagine [cytosol_0]
   Genes: unknown gene

7. Asparagine uptake
   L-Asparagine [peroxisome_0] <-> L-Asparagine [cytosol_0]
   Genes: unknown gene

8. tryptophan uptake
   L-Tryptophan [stroma_0] <-> L-Tryptophan [cytosol_0]
   Genes: unknown gene

9. tryptophan uptake
   L-Tryptophan [mitochondria_0] <-> L-Tryptophan [cytosol_0]
   Genes: unknown gene

10. tryptophan uptake
   L-Tryptophan [peroxisome_0] <-> L-Tryptophan [cytosol_0]
   Genes: unknown gene

11. Riboflavin permease
   Riboflavin [stroma_0] <-> Riboflavin [cytosol_0]
   Genes: unknown gene

12. Riboflavin permease
   Riboflavin [mitochondria_0] <-> Riboflavin [cytosol_0]
   Genes: unknown gene

13. sulfate permease
   Sulfate [extracellular_0] <-> Sulfate [cytosol_0]
   Genes: unknown gene

14. sulfate permease
   Sulfate [stroma_0] <-> Sulfate [cytosol_0]
   Genes: unknown gene

15. sulfate permease
   Sulfate [vacuole_0] <-> Sulfate [cytosol_0]
   Genes: unknown gene

16. Branched chain amino acid:H+ symporter (Valine)
   L-Valine [stroma_0] <-> L-Valine [cytosol_0]
   Genes: unknown gene

17. Branched chain amino acid:H+ symporter (Valine)
   L-Valine [mitochondria_0] <-> L-Valine [cytosol_0]
   Genes: unknown gene

18. Branched chain amino acid:H+ symporter (Valine)
   L-Valine [peroxisome_0] <-> L-Valine [cytosol_0]
   Genes: unknown gene

19. H2Ot5
   H2O [extracellular_0] <-> H2O [cytosol_0]
   Genes: unknown gene

20. H2Ot5
   H2O [stroma_0] <-> H2O [cytosol_0]
   Genes: unknown gene

21. H2Ot5
   H2O [mitochondria_0] <-> H2O [cytosol_0]
   Genes: unknown gene

22. H2Ot5
   H2O [vacuole_0] <-> H2O [cytosol_0]
   Genes: unknown gene

23. H2Ot5
   H2O [peroxisome_0] <-> H2O [cytosol_0]
   Genes: unknown gene

24. CO2 transporter via diffusion
   CO2 [extracellular_0] <-> CO2 [cytosol_0]
   Genes: unknown gene

25. CO2 transporter via diffusion d0
   CO2 [stroma_0] <-> CO2 [cytosol_0]
   Genes: unknown gene

26. CO2 transporter via diffusion m0
   CO2 [mitochondria_0] <-> CO2 [cytosol_0]
   Genes: unknown gene

27. O2 transport via diffusion
   O2 [extracellular_0] <-> O2 [cytosol_0]
   Genes: unknown gene

28. O2 transport via diffusion
   O2 [stroma_0] <-> O2 [cytosol_0]
   Genes: unknown gene

29. O2 transport via diffusion
   O2 [mitochondria_0] <-> O2 [cytosol_0]
   Genes: unknown gene

30. O2 transport via diffusion
   O2 [peroxisome_0] <-> O2 [cytosol_0]
   Genes: unknown gene

31. Urea transport via facilitate diffusion
   Urea [extracellular_0] <-> Urea [cytosol_0]
   Genes: unknown gene

32. Urea transport via facilitate diffusion
   Urea [stroma_0] <-> Urea [cytosol_0]
   Genes: unknown gene

33. Urea transport via facilitate diffusion
   Urea [mitochondria_0] <-> Urea [cytosol_0]
   Genes: unknown gene

34. L-arginine transport via diffusion (extracellular to periplasm)
   L-Arginine [stroma_0] <-> L-Arginine [cytosol_0]
   Genes: unknown gene

35. L-arginine transport via diffusion (extracellular to periplasm)
   L-Arginine [mitochondria_0] <-> L-Arginine [cytosol_0]
   Genes: unknown gene

36. L-arginine transport via diffusion (extracellular to periplasm)
   L-Arginine [peroxisome_0] <-> L-Arginine [cytosol_0]
   Genes: unknown gene

37. Chlorideproton antiport
   H+ [extracellular_0] + 2 Cl- [cytosol_0] <-> H+ [cytosol_0] + 2 Cl- [extracellular_0]
   Genes: unknown gene

38. CMP transport via diffusion (extracellular to periplasm)
   CMP [stroma_0] <-> CMP [cytosol_0]
   Genes: unknown gene

39. CMP transport via diffusion (extracellular to periplasm)
   CMP [mitochondria_0] <-> CMP [cytosol_0]
   Genes: unknown gene

40. CMP transport via diffusion (extracellular to periplasm)
   CMP [vacuole_0] <-> CMP [cytosol_0]
   Genes: unknown gene

41. L-cysteine transport via diffusion (extracellular to periplasm)
   L-Cysteine [stroma_0] <-> L-Cysteine [cytosol_0]
   Genes: unknown gene

42. L-cysteine transport via diffusion (extracellular to periplasm)
   L-Cysteine [mitochondria_0] <-> L-Cysteine [cytosol_0]
   Genes: unknown gene

43. formate transport via diffusion (extracellular to periplasm)
   Formate [stroma_0] <-> Formate [cytosol_0]
   Genes: unknown gene

44. formate transport via diffusion (extracellular to periplasm)
   Formate [mitochondria_0] <-> Formate [cytosol_0]
   Genes: unknown gene

45. formate transport via diffusion (extracellular to periplasm)
   Formate [vacuole_0] <-> Formate [cytosol_0]
   Genes: unknown gene

46. formate transport via diffusion (extracellular to periplasm)
   Formate [peroxisome_0] <-> Formate [cytosol_0]
   Genes: unknown gene

47. L-glutamate transport via diffusion (extracellular to periplasm)
   L-Glutamate [stroma_0] <-> L-Glutamate [cytosol_0]
   Genes: unknown gene

48. L-glutamate transport via diffusion (extracellular to periplasm)
   L-Glutamate [mitochondria_0] <-> L-Glutamate [cytosol_0]
   Genes: unknown gene

49. L-glutamate transport via diffusion (extracellular to periplasm)
   L-Glutamate [peroxisome_0] <-> L-Glutamate [cytosol_0]
   Genes: unknown gene

50. GTP transport via diffusion (extracellular to periplasm)
   GTP [stroma_0] <-> GTP [cytosol_0]
   Genes: unknown gene

51. GTP transport via diffusion (extracellular to periplasm)
   GTP [mitochondria_0] <-> GTP [cytosol_0]
   Genes: unknown gene

52. GTP transport via diffusion (extracellular to periplasm)
   GTP [vacuole_0] <-> GTP [cytosol_0]
   Genes: unknown gene

53. h2s transport (periplasm)
   H2S [stroma_0] <-> H2S [cytosol_0]
   Genes: unknown gene

54. h2s transport (periplasm)
   H2S [mitochondria_0] <-> H2S [cytosol_0]
   Genes: unknown gene

55. Hexadecanoate transport via facilitated irreversible diffusion (extracellular to periplasm)
   Palmitate [stroma_0] <-> Palmitate [cytosol_0]
   Genes: unknown gene

56. L-histidine transport via diffusion (extracellular to periplasm)
   L-Histidine [stroma_0] <-> L-Histidine [cytosol_0]
   Genes: unknown gene

57. L-histidine transport via diffusion (extracellular to periplasm)
   L-Histidine [mitochondria_0] <-> L-Histidine [cytosol_0]
   Genes: unknown gene

58. L-histidine transport via diffusion (extracellular to periplasm)
   L-Histidine [peroxisome_0] <-> L-Histidine [cytosol_0]
   Genes: unknown gene

59. proton transport via diffusion (extracellular to periplasm)
   H+ [extracellular_0] <-> H+ [cytosol_0]
   Genes: unknown gene

60. proton transport via diffusion (extracellular to periplasm)
   H+ [stroma_0] <-> H+ [cytosol_0]
   Genes: unknown gene

61. proton transport via diffusion (extracellular to periplasm)
   H+ [mitochondria_0] <-> H+ [cytosol_0]
   Genes: unknown gene

62. proton transport via diffusion (extracellular to periplasm)
   H+ [vacuole_0] <-> H+ [cytosol_0]
   Genes: unknown gene

63. L-isoleucine transport via diffusion (extracellular to periplasm)
   L-Isoleucine [stroma_0] <-> L-Isoleucine [cytosol_0]
   Genes: unknown gene

64. L-isoleucine transport via diffusion (extracellular to periplasm)
   L-Isoleucine [mitochondria_0] <-> L-Isoleucine [cytosol_0]
   Genes: unknown gene

65. L-isoleucine transport via diffusion (extracellular to periplasm)
   L-Isoleucine [peroxisome_0] <-> L-Isoleucine [cytosol_0]
   Genes: unknown gene

66. IMP transport via diffusion (extracellular to periplasm)
   IMP [stroma_0] <-> IMP [cytosol_0]
   Genes: unknown gene

67. L-leucine transport via diffusion (extracellular to periplasm)
   L-Leucine [stroma_0] <-> L-Leucine [cytosol_0]
   Genes: unknown gene

68. L-leucine transport via diffusion (extracellular to periplasm)
   L-Leucine [mitochondria_0] <-> L-Leucine [cytosol_0]
   Genes: unknown gene

69. L-leucine transport via diffusion (extracellular to periplasm)
   L-Leucine [peroxisome_0] <-> L-Leucine [cytosol_0]
   Genes: unknown gene

70. L-lysine transport via diffusion (extracellular to periplasm)
   L-Lysine [stroma_0] <-> L-Lysine [cytosol_0]
   Genes: unknown gene

71. L-lysine transport via diffusion (extracellular to periplasm)
   L-Lysine [mitochondria_0] <-> L-Lysine [cytosol_0]
   Genes: unknown gene

72. L-lysine transport via diffusion (extracellular to periplasm)
   L-Lysine [peroxisome_0] <-> L-Lysine [cytosol_0]
   Genes: unknown gene

73. L-methionine transport via diffusion (extracellular to periplasm)
   L-Methionine [stroma_0] <-> L-Methionine [cytosol_0]
   Genes: unknown gene

74. L-methionine transport via diffusion (extracellular to periplasm)
   L-Methionine [mitochondria_0] <-> L-Methionine [cytosol_0]
   Genes: unknown gene

75. L-methionine transport via diffusion (extracellular to periplasm)
   L-Methionine [peroxisome_0] <-> L-Methionine [cytosol_0]
   Genes: unknown gene

76. nitrite transport via diffusion (extracellular to periplasm)
   Nitrite [extracellular_0] <-> Nitrite [cytosol_0]
   Genes: unknown gene

77. nitrite transport via diffusion (extracellular to periplasm)
   Nitrite [stroma_0] <-> Nitrite [cytosol_0]
   Genes: unknown gene

78. nitrite transport via diffusion (extracellular to periplasm)
   Nitrite [mitochondria_0] <-> Nitrite [cytosol_0]
   Genes: unknown gene

79. nitrate transport via diffusion (extracellular to periplasm)
   Nitrate [extracellular_0] <-> Nitrate [cytosol_0]
   Genes: unknown gene

80. nitrate transport via diffusion (extracellular to periplasm)
   Nitrate [stroma_0] <-> Nitrate [cytosol_0]
   Genes: unknown gene

81. nitrate transport via diffusion (extracellular to periplasm)
   Nitrate [mitochondria_0] <-> Nitrate [cytosol_0]
   Genes: unknown gene

82. Octadecanoate transport via facilitated irreversible diffusion (extracellular to periplasm)
   ocdca [stroma_0] <-> ocdca [cytosol_0]
   Genes: unknown gene

83. ornithine transport via diffusion (extracellular to periplasm)
   Ornithine [cytosol_0] <-> Ornithine [stroma_0]
   Genes: unknown gene

84. ornithine transport via diffusion (extracellular to periplasm)
   Ornithine [cytosol_0] <-> Ornithine [mitochondria_0]
   Genes: unknown gene

85. ornithine transport via diffusion (extracellular to periplasm)
   Ornithine [cytosol_0] <-> Ornithine [peroxisome_0]
   Genes: unknown gene

86. Orotate transport via diffusion (extracellular to periplasm)
   Orotate [mitochondria_0] <-> Orotate [cytosol_0]
   Genes: unknown gene

87. L-phenylalanine transport via diffusion (extracellular to periplasm)
   L-Phenylalanine [stroma_0] <-> L-Phenylalanine [cytosol_0]
   Genes: unknown gene

88. L-phenylalanine transport via diffusion (extracellular to periplasm)
   L-Phenylalanine [mitochondria_0] <-> L-Phenylalanine [cytosol_0]
   Genes: unknown gene

89. L-phenylalanine transport via diffusion (extracellular to periplasm)
   L-Phenylalanine [peroxisome_0] <-> L-Phenylalanine [cytosol_0]
   Genes: unknown gene

90. phosphate transport via diffusion (extracellular to periplasm)
   Phosphate [extracellular_0] <-> Phosphate [cytosol_0]
   Genes: unknown gene

91. phosphate transport via diffusion (extracellular to periplasm)
   Phosphate [stroma_0] <-> Phosphate [cytosol_0]
   Genes: unknown gene

92. phosphate transport via diffusion (extracellular to periplasm)
   Phosphate [mitochondria_0] <-> Phosphate [cytosol_0]
   Genes: unknown gene

93. L-proline transport via diffusion (extracellular to periplasm)
   L-Proline [stroma_0] <-> L-Proline [cytosol_0]
   Genes: unknown gene

94. L-proline transport via diffusion (extracellular to periplasm)
   L-Proline [mitochondria_0] <-> L-Proline [cytosol_0]
   Genes: unknown gene

95. L-proline transport via diffusion (extracellular to periplasm)
   L-Proline [peroxisome_0] <-> L-Proline [cytosol_0]
   Genes: unknown gene

96. L-serine transport via diffusion (extracellular to periplasm)
   L-Serine [stroma_0] <-> L-Serine [cytosol_0]
   Genes: unknown gene

97. L-serine transport via diffusion (extracellular to periplasm)
   L-Serine [mitochondria_0] <-> L-Serine [cytosol_0]
   Genes: unknown gene

98. L-serine transport via diffusion (extracellular to periplasm)
   L-Serine [peroxisome_0] <-> L-Serine [cytosol_0]
   Genes: unknown gene

99. sucrose transport transport via diffusion (extracellular to periplasm)
   Sucrose [extracellular_0] <-> Sucrose [cytosol_0]
   Genes: unknown gene

100. sucrose transport transport via diffusion (extracellular to periplasm)
   Sucrose [stroma_0] <-> Sucrose [cytosol_0]
   Genes: unknown gene

101. sucrose transport transport via diffusion (extracellular to periplasm)
   Sucrose [vacuole_0] <-> Sucrose [cytosol_0]
   Genes: unknown gene

102. Thiamine transport via diffusion (extracellular to periplasm)
   Thiamin [stroma_0] <-> Thiamin [cytosol_0]
   Genes: unknown gene

103. L-threonine transport via diffusion (extracellular to periplasm)
   L-Threonine [stroma_0] <-> L-Threonine [cytosol_0]
   Genes: unknown gene

104. L-threonine transport via diffusion (extracellular to periplasm)
   L-Threonine [mitochondria_0] <-> L-Threonine [cytosol_0]
   Genes: unknown gene

105. L-threonine transport via diffusion (extracellular to periplasm)
   L-Threonine [peroxisome_0] <-> L-Threonine [cytosol_0]
   Genes: unknown gene

106. L-tyrosine transport via diffusion (extracellular to periplasm)
   L-Tyrosine [stroma_0] <-> L-Tyrosine [cytosol_0]
   Genes: unknown gene

107. L-tyrosine transport via diffusion (extracellular to periplasm)
   L-Tyrosine [mitochondria_0] <-> L-Tyrosine [cytosol_0]
   Genes: unknown gene

108. L-tyrosine transport via diffusion (extracellular to periplasm)
   L-Tyrosine [peroxisome_0] <-> L-Tyrosine [cytosol_0]
   Genes: unknown gene

109. uracil transport via diffusion (extracellular to periplasm)
   Uracil [stroma_0] <-> Uracil [cytosol_0]
   Genes: unknown gene

110. dTTP reversible uniport
   TTP [stroma_0] <-> TTP [cytosol_0]
   Genes: unknown gene

111. dTTP reversible uniport
   TTP [mitochondria_0] <-> TTP [cytosol_0]
   Genes: unknown gene

112. dTTP reversible uniport
   TTP [vacuole_0] <-> TTP [cytosol_0]
   Genes: unknown gene

113. Transport of tetrahydrofolate mitochondrial d0
   Tetrahydrofolate [stroma_0] <-> Tetrahydrofolate [cytosol_0]
   Genes: 482133 or 918538 or 473263

114. Transport of tetrahydrofolate mitochondrial m0
   Tetrahydrofolate [mitochondria_0] <-> Tetrahydrofolate [cytosol_0]
   Genes: 482133 or 918538 or 473263

115. Transport of tetrahydrofolate mitochondrial v0
   Tetrahydrofolate [vacuole_0] <-> Tetrahydrofolate [cytosol_0]
   Genes: 482133 or 918538 or 473263

116. Transport of pyruvate mitochondrial m0
   Pyruvate [mitochondria_0] + H+ [mitochondria_0] <-> Pyruvate [cytosol_0] + H+ [cytosol_0]
   Genes: 488911 or 490066

117. NH3 mitochondrial transport
   NH3 [extracellular_0] <-> NH3 [cytosol_0]
   Genes: unknown gene

118. NH3 mitochondrial transport
   NH3 [stroma_0] <-> NH3 [cytosol_0]
   Genes: unknown gene

119. NH3 mitochondrial transport
   NH3 [mitochondria_0] <-> NH3 [cytosol_0]
   Genes: unknown gene

120. Tricarboxylate transport protein d0
   Citrate [stroma_0] + Isocitrate [cytosol_0] <-> Citrate [cytosol_0] + Isocitrate [stroma_0]
   Genes: unknown gene

121. Tricarboxylate transport protein m0
   Citrate [mitochondria_0] + Isocitrate [cytosol_0] <-> Citrate [cytosol_0] + Isocitrate [mitochondria_0]
   Genes: unknown gene

122. Tricarboxylate transport protein x0
   Citrate [peroxisome_0] + Isocitrate [cytosol_0] <-> Citrate [cytosol_0] + Isocitrate [peroxisome_0]
   Genes: unknown gene

123. S-Adenosyl-L-methionine reversible transport, mitochondrial
   S-Adenosyl-L-methionine [stroma_0] <-> S-Adenosyl-L-methionine [cytosol_0]
   Genes: unknown gene

124. S-Adenosyl-L-methionine reversible transport, mitochondrial
   S-Adenosyl-L-methionine [mitochondria_0] <-> S-Adenosyl-L-methionine [cytosol_0]
   Genes: unknown gene

125. Transport of S adenosyl L homocysteine mitochondrial d0
   S-Adenosyl-homocysteine [stroma_0] <-> S-Adenosyl-homocysteine [cytosol_0]
   Genes: unknown gene

126. Transport of S adenosyl L homocysteine mitochondrial m0
   S-Adenosyl-homocysteine [mitochondria_0] <-> S-Adenosyl-homocysteine [cytosol_0]
   Genes: unknown gene

127. 4-Hydroxybenzoate mitochondrial transport
   4-Hydroxybenzoate [mitochondria_0] <-> 4-Hydroxybenzoate [cytosol_0]
   Genes: unknown gene

128. 4-Aminobenzoate mitochondrial transport via diffusion
   ABEE [stroma_0] <-> ABEE [cytosol_0]
   Genes: unknown gene

129. 4-Aminobenzoate mitochondrial transport via diffusion
   ABEE [mitochondria_0] <-> ABEE [cytosol_0]
   Genes: unknown gene

130. (S)-Dihydrooroate nuclear transport
   S-Dihydroorotate [stroma_0] <-> S-Dihydroorotate [cytosol_0]
   Genes: unknown gene

131. (S)-Dihydrooroate nuclear transport
   S-Dihydroorotate [mitochondria_0] <-> S-Dihydroorotate [cytosol_0]
   Genes: unknown gene

132. glyoxylate transport, peroxisomal
   Glyoxalate [stroma_0] <-> Glyoxalate [cytosol_0]
   Genes: unknown gene

133. glyoxylate transport, peroxisomal
   Glyoxalate [mitochondria_0] <-> Glyoxalate [cytosol_0]
   Genes: unknown gene

134. glyoxylate transport, peroxisomal
   Glyoxalate [peroxisome_0] <-> Glyoxalate [cytosol_0]
   Genes: unknown gene

135. CO transporter via diffusion
   CO [extracellular_0] <-> CO [cytosol_0]
   Genes: unknown gene

136. CO transporter via diffusion
   CO [stroma_0] <-> CO [cytosol_0]
   Genes: unknown gene

137. CO transporter via diffusion
   CO [mitochondria_0] <-> CO [cytosol_0]
   Genes: unknown gene

138. CO transporter via diffusion
   CO [vacuole_0] <-> CO [cytosol_0]
   Genes: unknown gene

139. CO transporter via diffusion
   CO [peroxisome_0] <-> CO [cytosol_0]
   Genes: unknown gene

140. H2CO3 transport
   H2CO3 [stroma_0] <-> H2CO3 [cytosol_0]
   Genes: unknown gene

141. H2CO3 transport
   H2CO3 [mitochondria_0] <-> H2CO3 [cytosol_0]
   Genes: unknown gene

142. H2CO3 transport
   H2CO3 [vacuole_0] <-> H2CO3 [cytosol_0]
   Genes: unknown gene

143. H2CO3 transport
   H2CO3 [peroxisome_0] <-> H2CO3 [cytosol_0]
   Genes: unknown gene

144. CoA transporter
   CoA [stroma_0] <-> CoA [cytosol_0]
   Genes: unknown gene

145. CoA transporter
   CoA [mitochondria_0] <-> CoA [cytosol_0]
   Genes: unknown gene

146. Nicotinamide transport d0
   Nicotinamide [stroma_0] <-> Nicotinamide [cytosol_0]
   Genes: unknown gene

147. Nicotinamide transport m0
   Nicotinamide [mitochondria_0] <-> Nicotinamide [cytosol_0]
   Genes: unknown gene

148. EX_akg_e
   2-Oxoglutarate [stroma_0] <-> 2-Oxoglutarate [cytosol_0]
   Genes: unknown gene

149. EX_akg_e
   2-Oxoglutarate [mitochondria_0] <-> 2-Oxoglutarate [cytosol_0]
   Genes: unknown gene

150. EX_akg_e
   2-Oxoglutarate [peroxisome_0] <-> 2-Oxoglutarate [cytosol_0]
   Genes: unknown gene

151. EX_succ_e
   Succinate [stroma_0] <-> Succinate [cytosol_0]
   Genes: unknown gene

152. EX_succ_e
   Succinate [mitochondria_0] <-> Succinate [cytosol_0]
   Genes: unknown gene

153. EX_succ_e
   Succinate [peroxisome_0] <-> Succinate [cytosol_0]
   Genes: unknown gene

154. EX_fum_e
   Fumarate [stroma_0] <-> Fumarate [cytosol_0]
   Genes: unknown gene

155. EX_fum_e
   Fumarate [mitochondria_0] <-> Fumarate [cytosol_0]
   Genes: unknown gene

156. EX_fum_e
   Fumarate [peroxisome_0] <-> Fumarate [cytosol_0]
   Genes: unknown gene

157. transport of glycolate [cytosol-extraorganism](passive)
   Glycolate [stroma_0] <-> Glycolate [cytosol_0]
   Genes: unknown gene

158. transport of glycolate [cytosol-extraorganism](passive)
   Glycolate [mitochondria_0] <-> Glycolate [cytosol_0]
   Genes: unknown gene

159. transport of glycolate [cytosol-extraorganism](passive)
   Glycolate [peroxisome_0] <-> Glycolate [cytosol_0]
   Genes: unknown gene

160. acetyl-CoA transport, nuclear
   Acetyl-CoA [stroma_0] <-> Acetyl-CoA [cytosol_0]
   Genes: unknown gene

161. acetyl-CoA transport, nuclear
   Acetyl-CoA [mitochondria_0] <-> Acetyl-CoA [cytosol_0]
   Genes: unknown gene

162. farnesyl diphosphate transport (mitochondrial)
   Farnesyldiphosphate [stroma_0] <-> Farnesyldiphosphate [cytosol_0]
   Genes: unknown gene

163. NADP transporter
   NADP [stroma_0] <-> NADP [cytosol_0]
   Genes: unknown gene

164. NADP transporter
   NADP [mitochondria_0] <-> NADP [cytosol_0]
   Genes: unknown gene

165. NAD plus transport Peroxisomal membrane d0
   NAD [stroma_0] <-> NAD [cytosol_0]
   Genes: unknown gene

166. NAD plus transport Peroxisomal membrane m0
   NAD [mitochondria_0] <-> NAD [cytosol_0]
   Genes: unknown gene

167. Oxaloacetate transport
   Oxaloacetate [stroma_0] <-> Oxaloacetate [cytosol_0]
   Genes: unknown gene

168. Oxaloacetate transport
   Oxaloacetate [mitochondria_0] <-> Oxaloacetate [cytosol_0]
   Genes: unknown gene

169. Oxaloacetate transport
   Oxaloacetate [peroxisome_0] <-> Oxaloacetate [cytosol_0]
   Genes: unknown gene

170. NADH dehydrogenase (ubiquinone-8 & 4 protons), EC 1.6.5.3
   NADH [mitochondria_0] + 5 H+ [mitochondria_0] + Ubiquinone-8 [mitochondria_0] -> NAD [mitochondria_0] + 4 H+ [mitochondria_IMMem_0] + Ubiquinol-8 [mitochondria_0]
   Genes: 930998 or 319376 or (942549 or 911036) or 478162 or 927816 or (470446 or 482258) or 494832 or 495348 or 478588 or (488766 or 477930) or 480863 or (474056 or 479342) or 476772 or (484164 or 471620) or 484128 or 494216 or 944429 or 487692 or 490304 or (947400 or 915887 or 912745) or 358798 or (935757 or 486781) or 927805 or 488014 or (927319 or 471866 or 333070)

171. deoxyadenosine transport
   5'-Deoxyadenosine [stroma_0] <-> 5'-Deoxyadenosine [cytosol_0]
   Genes: unknown gene

172. deoxyadenosine transport
   5'-Deoxyadenosine [mitochondria_0] <-> 5'-Deoxyadenosine [cytosol_0]
   Genes: unknown gene

173. TRANS-RXNAVI-26408
   Oleate [stroma_0] <-> Oleate [cytosol_0]
   Genes: unknown gene

174. EX_gln_L_e
   L-Glutamine [stroma_0] <-> L-Glutamine [cytosol_0]
   Genes: unknown gene

175. EX_gln_L_e
   L-Glutamine [mitochondria_0] <-> L-Glutamine [cytosol_0]
   Genes: unknown gene

176. EX_gln_L_e
   L-Glutamine [peroxisome_0] <-> L-Glutamine [cytosol_0]
   Genes: unknown gene

177. TRANS-RXN0-240.cp
   BIOT [mitochondria_0] <-> BIOT [cytosol_0]
   Genes: unknown gene

178. JM_Cre_737
   ATP [cytosol_0] + ADP [stroma_0] <-> ATP [stroma_0] + ADP [cytosol_0]
   Genes: unknown gene

179. JM_Cre_737
   ATP [cytosol_0] + ADP [mitochondria_0] <-> ATP [mitochondria_0] + ADP [cytosol_0]
   Genes: unknown gene

180. JM_Cre_737
   ATP [cytosol_0] + ADP [vacuole_0] <-> ATP [vacuole_0] + ADP [cytosol_0]
   Genes: unknown gene

181. TRANS-RXNAVI-12503.ce
   beta-D-Glucose 6-phosphate [stroma_0] <-> beta-D-Glucose 6-phosphate [cytosol_0]
   Genes: unknown gene

182. ABC TRANSPORTER 1
   ATP [stroma_0] <-> ATP [cytosol_0]
   Genes: unknown gene

183. ABC TRANSPORTER 1
   ATP [mitochondria_0] <-> ATP [cytosol_0]
   Genes: unknown gene

184. ABC TRANSPORTER 1
   ATP [vacuole_0] <-> ATP [cytosol_0]
   Genes: unknown gene

185. CTP transport via diffusion
   CTP [stroma_0] <-> CTP [cytosol_0]
   Genes: unknown gene

186. CTP transport via diffusion
   CTP [mitochondria_0] <-> CTP [cytosol_0]
   Genes: unknown gene

187. CTP transport via diffusion
   CTP [vacuole_0] <-> CTP [cytosol_0]
   Genes: unknown gene

188. TRANS-RXNAVI-26378
   UTP [stroma_0] <-> UTP [cytosol_0]
   Genes: unknown gene

189. TRANS-RXNAVI-26378
   UTP [mitochondria_0] <-> UTP [cytosol_0]
   Genes: unknown gene

190. TRANS-RXNAVI-26378
   UTP [vacuole_0] <-> UTP [cytosol_0]
   Genes: unknown gene

191. PPI transport
   PPi [stroma_0] <-> PPi [cytosol_0]
   Genes: unknown gene

192. PPI transport
   PPi [mitochondria_0] <-> PPi [cytosol_0]
   Genes: unknown gene

193. PPI transport
   PPi [vacuole_0] <-> PPi [cytosol_0]
   Genes: unknown gene

194. PPI transport
   PPi [peroxisome_0] <-> PPi [cytosol_0]
   Genes: unknown gene

195. TRANS-RXNAVI-26920.ce
   NADH [stroma_0] <-> NADH [cytosol_0]
   Genes: unknown gene

196. TRANS-RXNAVI-26920.ce
   NADH [mitochondria_0] <-> NADH [cytosol_0]
   Genes: unknown gene

197. Ex16
   hn [extracellular_0] <-> hn [stroma_0]
   Genes: unknown gene

198. AMP transport via diffusion
   AMP [mitochondria_0] <-> AMP [cytosol_0]
   Genes: unknown gene

199. JM_Cre_725
   Glyceraldehyde3-phosphate [stroma_0] <-> Glyceraldehyde3-phosphate [cytosol_0]
   Genes: unknown gene

200. JM_Cre_725
   Glyceraldehyde3-phosphate [mitochondria_0] <-> Glyceraldehyde3-phosphate [cytosol_0]
   Genes: unknown gene

201. JM_Cre_725
   Glyceraldehyde3-phosphate [peroxisome_0] <-> Glyceraldehyde3-phosphate [cytosol_0]
   Genes: unknown gene

202. TCP8
   Glycerone-phosphate [stroma_0] <-> Glycerone-phosphate [cytosol_0]
   Genes: unknown gene

203. TCP8
   Glycerone-phosphate [mitochondria_0] <-> Glycerone-phosphate [cytosol_0]
   Genes: unknown gene

204. TCP8
   Glycerone-phosphate [peroxisome_0] <-> Glycerone-phosphate [cytosol_0]
   Genes: unknown gene

205. TPT APE2 ACCLIMATION OF PHOTOSYNTHESIS TO ENVIRONMENT d0
   3-Phosphoglycerate [stroma_0] <-> 3-Phosphoglycerate [cytosol_0]
   Genes: unknown gene

206. TPT APE2 ACCLIMATION OF PHOTOSYNTHESIS TO ENVIRONMENT m0
   3-Phosphoglycerate [mitochondria_0] <-> 3-Phosphoglycerate [cytosol_0]
   Genes: unknown gene

207. TPT APE2 ACCLIMATION OF PHOTOSYNTHESIS TO ENVIRONMENT x0
   3-Phosphoglycerate [peroxisome_0] <-> 3-Phosphoglycerate [cytosol_0]
   Genes: unknown gene

208. AMP transport via diffusion
   AMP [stroma_0] <-> AMP [cytosol_0]
   Genes: unknown gene

209. 10-Formyltetrahydrofolate transport via diffusion
   10-Formyltetrahydrofolate [stroma_0] <-> 10-Formyltetrahydrofolate [cytosol_0]
   Genes: 482133 or 918538 or 473263

210. 10-Formyltetrahydrofolate transport via diffusion
   10-Formyltetrahydrofolate [mitochondria_0] <-> 10-Formyltetrahydrofolate [cytosol_0]
   Genes: 482133 or 918538 or 473263

211. 10-Formyltetrahydrofolate transport via diffusion
   10-Formyltetrahydrofolate [vacuole_0] <-> 10-Formyltetrahydrofolate [cytosol_0]
   Genes: 482133 or 918538 or 473263

212. d0
   Thiamine phosphate [stroma_0] <-> Thiamine phosphate [cytosol_0]
   Genes: unknown gene

213. d0
   Pyridoxine phosphate [stroma_0] <-> Pyridoxine phosphate [cytosol_0]
   Genes: unknown gene

214. m0
   Pyridoxine phosphate [mitochondria_0] <-> Pyridoxine phosphate [cytosol_0]
   Genes: unknown gene

215. x0
   Pyridoxine phosphate [peroxisome_0] <-> Pyridoxine phosphate [cytosol_0]
   Genes: unknown gene

216. D-glycerate transport via diffusion
   Glycerate [stroma_0] <-> Glycerate [cytosol_0]
   Genes: unknown gene

217. D-glycerate transport via diffusion
   Glycerate [mitochondria_0] <-> Glycerate [cytosol_0]
   Genes: unknown gene

218. D-glycerate transport via diffusion
   Glycerate [peroxisome_0] <-> Glycerate [cytosol_0]
   Genes: unknown gene

219. JM_Cre_685
   Chorismate [stroma_0] <-> Chorismate [cytosol_0]
   Genes: unknown gene

220. JM_Cre_685
   Chorismate [mitochondria_0] <-> Chorismate [cytosol_0]
   Genes: unknown gene

221. JM_Cre_685
   Chorismate [peroxisome_0] <-> Chorismate [cytosol_0]
   Genes: unknown gene

222. d0
   5-Formyltetrahydrofolate [stroma_0] <-> 5-Formyltetrahydrofolate [cytosol_0]
   Genes: 482133 or 918538 or 473263

223. m0
   5-Formyltetrahydrofolate [mitochondria_0] <-> 5-Formyltetrahydrofolate [cytosol_0]
   Genes: 482133 or 918538 or 473263

224. v0
   5-Formyltetrahydrofolate [vacuole_0] <-> 5-Formyltetrahydrofolate [cytosol_0]
   Genes: 482133 or 918538 or 473263

225. d0
   NADPH [stroma_0] <-> NADPH [cytosol_0]
   Genes: unknown gene

226. m0
   NADPH [mitochondria_0] <-> NADPH [cytosol_0]
   Genes: unknown gene

227. dimethylallyl-diphosphate transport
   DMAPP [stroma_0] <-> DMAPP [cytosol_0]
   Genes: unknown gene

228. beta fructose 6 phosphate transport chloroplast d0
   6-O-phosphonato-beta-D-fructofuranose [stroma_0] <-> 6-O-phosphonato-beta-D-fructofuranose [cytosol_0]
   Genes: unknown gene

229. KAPA transport Peroxisomal membrane m0
   8-Amino-7-oxononanoate [mitochondria_0] <-> 8-Amino-7-oxononanoate [cytosol_0]
   Genes: unknown gene

230. KAPA transport Peroxisomal membrane x0
   8-Amino-7-oxononanoate [peroxisome_0] <-> 8-Amino-7-oxononanoate [cytosol_0]
   Genes: unknown gene

231. hydroxymethyldihydropterin transport Mitochondrial membrane m0
   6-hydroxymethyl dihydropterin [mitochondria_0] <-> 6-hydroxymethyl dihydropterin [cytosol_0]
   Genes: unknown gene

232. 5-Methyltetrahydrofolate transport via diffusion
   5-Methyltetrahydrofolate [cytosol_0] <-> 5-Methyltetrahydrofolate [stroma_0]
   Genes: 482133 or 918538 or 473263

233. 5-Methyltetrahydrofolate transport via diffusion
   5-Methyltetrahydrofolate [cytosol_0] <-> 5-Methyltetrahydrofolate [mitochondria_0]
   Genes: 482133 or 918538 or 473263

234. 5-Methyltetrahydrofolate transport via diffusion
   5-Methyltetrahydrofolate [cytosol_0] <-> 5-Methyltetrahydrofolate [vacuole_0]
   Genes: 482133 or 918538 or 473263

235. 5,10-Methylenetetrahydrofolate transport, diffusion
   5-10-Methylenetetrahydrofolate [cytosol_0] <-> 5-10-Methylenetetrahydrofolate [stroma_0]
   Genes: 482133 or 918538 or 473263

236. 5,10-Methylenetetrahydrofolate transport, diffusion
   5-10-Methylenetetrahydrofolate [cytosol_0] <-> 5-10-Methylenetetrahydrofolate [mitochondria_0]
   Genes: 482133 or 918538 or 473263

237. 5,10-Methylenetetrahydrofolate transport, diffusion
   5-10-Methylenetetrahydrofolate [cytosol_0] <-> 5-10-Methylenetetrahydrofolate [vacuole_0]
   Genes: 482133 or 918538 or 473263

238. 5 10 Methylenyltetrahydrofolate Transport d0
   5-10-Methenyltetrahydrofolate [cytosol_0] <-> 5-10-Methenyltetrahydrofolate [stroma_0]
   Genes: 482133 or 918538 or 473263

239. 5 10 Methylenyltetrahydrofolate Transport m0
   5-10-Methenyltetrahydrofolate [cytosol_0] <-> 5-10-Methenyltetrahydrofolate [mitochondria_0]
   Genes: 482133 or 918538 or 473263

240. 5 10 Methylenyltetrahydrofolate Transport v0
   5-10-Methenyltetrahydrofolate [cytosol_0] <-> 5-10-Methenyltetrahydrofolate [vacuole_0]
   Genes: 482133 or 918538 or 473263

241. Hydrouracil Transport d0
   Hydrouracil [cytosol_0] <-> Hydrouracil [stroma_0]
   Genes: unknown gene

242. S Adenosyl 4 methylthio 2 oxobutanoate Transport m0
   S-Adenosyl-4-methylthio-2-oxobutanoate [cytosol_0] <-> S-Adenosyl-4-methylthio-2-oxobutanoate [mitochondria_0]
   Genes: unknown gene

243. Solanesyl diphosphate Transport d0
   Solanesyl diphosphate [cytosol_0] <-> Solanesyl diphosphate [stroma_0]
   Genes: unknown gene

244. Solanesyl diphosphate Transport m0
   Solanesyl diphosphate [cytosol_0] <-> Solanesyl diphosphate [mitochondria_0]
   Genes: unknown gene

245. Ubiquinone 9 Transport m0
   2,3-dimethoxy-5-methyl-6-[(2E,6E,10E,14E,18E,22E,26E,30E)-3,7,11,15,19,23,27,31,35-nonamethylhexatriaconta-2,6,10,14,18,22,26,30,34-nonaen-1-yl]benzene-1,4-diol [cytosol_0] <-> 2,3-dimethoxy-5-methyl-6-[(2E,6E,10E,14E,18E,22E,26E,30E)-3,7,11,15,19,23,27,31,35-nonamethylhexatriaconta-2,6,10,14,18,22,26,30,34-nonaen-1-yl]benzene-1,4-diol [mitochondria_0]
   Genes: unknown gene

246. Plastoquinone Transport d0
   Plastoquinol-9 [cytosol_0] <-> Plastoquinol-9 [stroma_0]
   Genes: unknown gene

247. cytochrome-c reductase (ubiquinol8: 4 protons translocated), EC 1.10.2.2
   2 H+ [mitochondria_0] + 2 Cytochrome c3+ [mitochondria_0] + Ubiquinol-8 [mitochondria_0] <-> 4 H+ [mitochondria_IMMem_0] + 2 Cytochrome c2+ [mitochondria_0] + Ubiquinone-8 [mitochondria_0]
   Genes: (474319 or 479109) or (941039 or 927681) or (488163 or 940809) or (896040 or 911315) or (894458 or 944714) or (928793 or 897280 or 487332) or 938163 or (947660 or 484506)

248. cytochrome c oxidase Complex IV
   O2 [mitochondria_0] + 8 H+ [mitochondria_0] + 4 Cytochrome c2+ [mitochondria_0] -> 2 H2O [mitochondria_0] + 4 H+ [mitochondria_IMMem_0] + 4 Cytochrome c3+ [mitochondria_0]
   Genes: 356389 or 484738 or (477231 or 923799 or 479016) or 944059 or (945230 or 921266) or (493950 or 939331 or 496289 or 483915 or 907818 or 497318)

Genes: 482133, 918538, 473263, 488911, 490066, 474319, 479109, 941039, 927681, 488163, 940809, 896040, 911315, 894458, 944714, 928793, 897280, 487332, 938163, 947660, 484506, 930998, 319376, 942549, 911036, 478162, 927816, 470446, 482258, 494832, 495348, 478588, 488766, 477930, 480863, 474056, 479342, 476772, 484164, 471620, 484128, 494216, 944429, 487692, 490304, 947400, 915887, 912745, 358798, 935757, 486781, 927805, 488014, 927319, 471866, 333070, 356389, 484738, 477231, 923799, 479016, 944059, 945230, 921266, 493950, 939331, 496289, 483915, 907818, 497318